AGORA 1.03 Bacteroides finegoldii DSM 17565: Lysine metabolism
Organism: Bacteroides finegoldii DSM 17565
8 reactions and 6 genes.

- LL-2,6-Diaminoheptanedioate + 2-Oxoglutarate <=> L-glutamate(1-) + H2O + H+ + 2,3,4,5-Tetrahydrodipicolinate in the cytosol. L,L-diaminopimelate aminotransferase, encoded by 483215.6.peg.1729.
- 6-amino-2-oxohexanoic acid <=> 1-piperideine-2-carboxylate + H2O in the cytosol. 6-Amino-2-oxohexanoate cyclation, no gene assigned.
- LL-2,6-Diaminoheptanedioate <=> meso-2,6-Diaminoheptanedioate in the cytosol. diaminopimelate epimerase (EC 5.1.1.7), encoded by 483215.6.peg.1730.
- meso-2,6-Diaminoheptanedioate + H+ => CO2 + L-lysinium(1+) in the cytosol. diaminopimelate decarboxylase (EC 4.1.1.20), encoded by 483215.6.peg.241.
- L-lysinium(1+) <=> (3S)-3,6-Diaminohexanoate in the cytosol. Lysine 2,3-aminomutase (EC 5.4.3.2), encoded by 483215.6.peg.1094.
- L-Aspartate 4-semialdehyde + pyruvate => 2,3-Dihydrodipicolinate + 2 H2O + H+ in the cytosol. dihydrodipicolinate synthase, encoded by 483215.6.peg.2143.
- 2,3-Dihydrodipicolinate + H+ + NADPH => NADP+ + 2,3,4,5-Tetrahydrodipicolinate in the cytosol. dihydrodipicolinate reductase (NADPH) (EC 1.3.1.26), encoded by 483215.6.peg.831.
- L-2-Amino-6-oxopimelate => H2O + H+ + 2,3,4,5-Tetrahydrodipicolinate in the cytosol. L-2-Amino-6-oxopimelate conversion to 2,3,4,5-Tetrahydrodipicolinate (spontaneous), no gene assigned.

Genes: 483215.6.peg.1729, 483215.6.peg.241, 483215.6.peg.1730, 483215.6.peg.831, 483215.6.peg.2143, 483215.6.peg.1094